Listeria_monocytogenes_4a_L99 (opencobra/cobratoolbox): Fructose and mannose metabolism
Organism: Listeria monocytogenes
8 reactions and 10 genes.

1. D-Fructose 1-Phosphate D-Glyceraldehyde-3-Phosphate-Lyase (FBA2), EC 4.1.2.13
   D-Fructose 1-phosphate ⇌ Dihydroxyacetone phosphate + D-Glyceraldehyde  (cytosol)
   Genes: 565047.3.peg.2224 or 565047.3.peg.2589

2. Rhamnulose-1-phosphate aldolase (RMPA), EC 4.1.2.19
   L-Rhamnulose 1-phosphate ⇌ Dihydroxyacetone phosphate + (S)-lactaldehyde  (cytosol)
   Genes: 565047.3.peg.2955

3. Hexokinase (D-Fructose:ATP) (HEX7), EC 2.7.1.1, 2.7.1.4
   ATP + D-Fructose → ADP + D-Fructose 6-phosphate + proton  (cytosol)
   Genes: 565047.3.peg.835 or 565047.3.peg.791

4. Mannose-6-Phosphate Isomerase (MAN6PI), EC 5.3.1.8
   D-Mannose 6-phosphate ⇌ D-Fructose 6-phosphate  (cytosol)
   Genes: 565047.3.peg.2201

5. sorbitol-6-phosphate dehydrogenase (SBTPD), EC 1.1.1.140
   Nicotinamide adenine dinucleotide + D-Sorbitol 6-phosphate ⇌ D-Fructose 6-phosphate + proton + Nicotinamide adenine dinucleotide - reduced  (cytosol)
   Genes: 565047.3.peg.568

6. Phosphomannomutase (PMANM), EC 5.4.2.8
   D-Mannose 1-phosphate ⇌ D-Mannose 6-phosphate  (cytosol)
   Genes: 565047.3.peg.2508

7. L-rhamnose isomerase (RMI), EC 5.3.1.14
   L-Rhamnose ⇌ L-Rhamnulose  (cytosol)
   Genes: 565047.3.peg.2956

8. rhamnulokinase (RMK), EC 2.7.1.5
   ATP + L-Rhamnulose → ADP + proton + L-Rhamnulose 1-phosphate  (cytosol)
   Genes: 565047.3.peg.2957

Genes: 565047.3.peg.2224, 565047.3.peg.2589, 565047.3.peg.835, 565047.3.peg.791, 565047.3.peg.2201, 565047.3.peg.2508, 565047.3.peg.2956, 565047.3.peg.2957, 565047.3.peg.2955, 565047.3.peg.568